One subsystem of Fusarium_graminearum_carvefungi_52biomass_shared_interface (JorgeAEP/JorgeEspejel_MasterThesis), a genome-scale metabolic model of Fusarium graminearum: 61 reactions and 5 genes.
The model file names no subsystems; reactions are grouped by the subsystem or pathway that their identifiers have in BiGG, VMH, KEGG or MetaCyc, so a group may be only a fragment of its pathway.

1. 3-hydroxyacyl-CoA dehydrogenase (1.1.1.35|1.1.1.211), EC 2.3.1.16
   3-oxo-hexacosanoyl-CoA(4-) + H+ + NADPH(4-) → (S)-3-hydroxyhexacosanoyl-CoA + NADP(3-)  (endoplasmic reticulum)
   Genes: XP_011328216.1 or XP_011321379.1 or XP_011320506.1
   KEGG R01778

2. enoyl-CoA hydratase (4.2.1.17|4.2.1.74), EC 1.1.1.35, 2.3.1.16
   (S)-3-hydroxyhexacosanoyl-CoA → H2O + (2E)-hexacosenoyl-CoA  (endoplasmic reticulum)
   Genes: XP_011328216.1 or XP_011321379.1 or XP_011320506.1
   KEGG R02685

3. 3-hydroxyacyl-CoA dehydrogenase (1.1.1.35|1.1.1.211), EC 2.3.1.16
   3-oxo-docosanoyl-CoA(4-) + H+ + NADPH(4-) → (3S)-3-hydroxy-docosanoyl-CoA(4-) + NADP(3-)  (endoplasmic reticulum)
   Genes: XP_011328216.1 or XP_011321379.1 or XP_011320506.1
   KEGG R01778

4. enoyl-CoA hydratase (4.2.1.17|4.2.1.74)
   (3S)-3-hydroxy-docosanoyl-CoA(4-) → (2E)-docosenoyl-CoA + H2O  (endoplasmic reticulum)
   Genes: XP_011327030.1
   KEGG R02685

5. 3-hydroxyacyl-CoA dehydrogenase (1.1.1.35|1.1.1.211), EC 2.3.1.16
   3-oxo-tetracosanoyl-CoA + H+ + NADPH(4-) → (R)-3-hydroxy-tetracosanoyl-CoA + NADP(3-)  (endoplasmic reticulum)
   Genes: XP_011328216.1 or XP_011321379.1 or XP_011320506.1
   KEGG R01778

6. enoyl-CoA hydratase (4.2.1.17|4.2.1.74)
   (R)-3-hydroxy-tetracosanoyl-CoA → H2O + (2E)-tetracosenoyl-CoA  (endoplasmic reticulum)
   Genes: XP_011327030.1
   KEGG R02685

7. 3-hydroxyacyl-CoA dehydrogenase (1.1.1.35|1.1.1.211), EC 2.3.1.16
   3-oxo-icosanoyl-CoA(4-) + H+ + NADPH(4-) → (R)-3-hydroxy-icosanoyl-CoA(4-) + NADP(3-)  (endoplasmic reticulum)
   Genes: XP_011328216.1 or XP_011321379.1 or XP_011320506.1
   KEGG R01778

8. enoyl-CoA hydratase (4.2.1.17|4.2.1.74), EC 1.1.1.35, 2.3.1.16
   (R)-3-hydroxy-icosanoyl-CoA(4-) → (2E)-icosenoyl-CoA + H2O  (endoplasmic reticulum)
   Genes: XP_011328216.1 or XP_011321379.1 or XP_011320506.1
   KEGG R02685

9. enoyl-CoA hydratase (4.2.1.17|4.2.1.74), EC 1.1.1.35, 2.3.1.16
   (2E,9Z)-tetradecadienoyl-CoA + H2O → (R)-3-hydroxy-(9Z)-tetradecenoyl-CoA  (mitochondrion)
   Genes: XP_011328216.1 or XP_011321379.1 or XP_011320506.1
   KEGG R02685

10. 3-hydroxyacyl-CoA dehydrogenase (1.1.1.35|1.1.1.211), EC 2.3.1.16
   (R)-3-hydroxy-(9Z)-tetradecenoyl-CoA + NAD(1-) → 3-oxo-(9Z)-tetradecenoyl-CoA + H+ + NADH(2-)  (mitochondrion)
   Genes: XP_011328216.1 or XP_011321379.1 or XP_011320506.1
   KEGG R01778

11. 3-ketoacyl-CoA thiolase (2.3.1.16)
   3-oxo-(9Z)-tetradecenoyl-CoA + coenzyme A(4-) → acetyl-CoA(4-) + (7Z)-dodecenoyl-CoA  (mitochondrion)
   Genes: XP_011328216.1 or XP_011321379.1 or XP_011320506.1
   KEGG R00391

12. enoyl-CoA hydratase (4.2.1.17|4.2.1.74), EC 1.1.1.35, 2.3.1.16
   (2E,7Z)-dodecadienoyl-CoA + H2O → (R)-3-hydroxy-(7Z)-dodecenoyl-CoA  (mitochondrion)
   Genes: XP_011328216.1 or XP_011321379.1 or XP_011320506.1
   KEGG R02685

13. 3-hydroxyacyl-CoA dehydrogenase (1.1.1.35|1.1.1.211), EC 2.3.1.16
   (R)-3-hydroxy-(7Z)-dodecenoyl-CoA + NAD(1-) → 3-oxo-(7Z)-dodecenoyl-CoA + H+ + NADH(2-)  (mitochondrion)
   Genes: XP_011328216.1 or XP_011321379.1 or XP_011320506.1
   KEGG R01778

14. 3-ketoacyl-CoA thiolase (2.3.1.16)
   3-oxo-(7Z)-dodecenoyl-CoA + coenzyme A(4-) + 2 H+ → acetyl-CoA(4-) + (5Z)-decenoyl-CoA  (mitochondrion)
   Genes: XP_011328216.1 or XP_011321379.1 or XP_011320506.1
   KEGG R00391

15. enoyl-CoA hydratase (4.2.1.17|4.2.1.74), EC 1.1.1.35, 2.3.1.16
   (2E,5Z)-decadienoyl-CoA + H2O + 2 H+ → (R)-3-hydroxy-(5Z)-decenoyl-CoA  (mitochondrion)
   Genes: XP_011328216.1 or XP_011321379.1 or XP_011320506.1
   KEGG R02685

16. 3-hydroxyacyl-CoA dehydrogenase (1.1.1.35|1.1.1.211), EC 2.3.1.16
   (R)-3-hydroxy-(5Z)-decenoyl-CoA + NAD(1-) → 3-oxo-(5Z)-decenoyl-CoA + 3 H+ + NADH(2-)  (mitochondrion)
   Genes: XP_011328216.1 or XP_011321379.1 or XP_011320506.1
   KEGG R01778

17. 3-ketoacyl-CoA thiolase (2.3.1.16)
   3-oxo-(5Z)-decenoyl-CoA + coenzyme A(4-) → acetyl-CoA(4-) + (3Z)-octenoyl-CoA  (mitochondrion)
   Genes: XP_011328216.1 or XP_011321379.1 or XP_011320506.1
   KEGG R00391

18. palmitoyl-CoA hydrolase (3.1.2.2|3.1.2.22)
   (3Z)-octenoyl-CoA + H2O → (3Z)-octenoate + coenzyme A(4-) + H+  (mitochondrion)
   Genes: FGSG_04980
   KEGG R01274

19. 3-ketoacyl-CoA thiolase (2.3.1.16)
   3-oxo-octanoyl-CoA + coenzyme A(4-) → acetyl-CoA(4-) + hexanoyl-CoA(4-)  (mitochondrion)
   Genes: XP_011328216.1 or XP_011321379.1 or XP_011320506.1
   KEGG R00391

20. 3-ketoacyl-CoA thiolase (2.3.1.16)
   3-oxo-decanoyl-CoA + coenzyme A(4-) → acetyl-CoA(4-) + octanoyl-CoA(4-)  (mitochondrion)
   Genes: XP_011328216.1 or XP_011321379.1 or XP_011320506.1
   KEGG R00391

21. 3-ketoacyl-CoA thiolase (2.3.1.16)
   3-oxo-lauroyl-CoA + coenzyme A(4-) → acetyl-CoA(4-) + decanoyl-CoA  (mitochondrion)
   Genes: XP_011328216.1 or XP_011321379.1 or XP_011320506.1
   KEGG R00391

22. 3-ketoacyl-CoA thiolase (2.3.1.16)
   3-oxo-tetradecanoyl-CoA + coenzyme A(4-) + 2 H+ → acetyl-CoA(4-) + dodecanoyl-CoA  (mitochondrion)
   Genes: XP_011328216.1 or XP_011321379.1 or XP_011320506.1
   KEGG R00391

23. 3-ketoacyl-CoA thiolase (2.3.1.16)
   3-oxo-palmitoyl-CoA + coenzyme A(4-) → acetyl-CoA(4-) + myristoyl-CoA(4-)  (mitochondrion)
   Genes: XP_011328216.1 or XP_011321379.1 or XP_011320506.1
   KEGG R00391

24. 3-ketoacyl-CoA thiolase (2.3.1.16)
   3-oxo-stearoyl-CoA + coenzyme A(4-) → acetyl-CoA(4-) + palmitoyl-CoA(4-)  (mitochondrion)
   Genes: XP_011328216.1 or XP_011321379.1 or XP_011320506.1
   KEGG R00391

25. enoyl-CoA hydratase (4.2.1.17|4.2.1.74), EC 1.1.1.35, 2.3.1.16
   H2O + (2E)-hexacosenoyl-CoA → (R)-3-hydroxy-hexacosanoyl-CoA  (peroxisome)
   Genes: XP_011328216.1 or XP_011321379.1 or XP_011320506.1
   KEGG R02685

26. 3-hydroxyacyl-CoA dehydrogenase (1.1.1.35|1.1.1.211), EC 2.3.1.16
   (R)-3-hydroxy-hexacosanoyl-CoA + NAD(1-) → 3-oxo-hexacosanoyl-CoA(4-) + H+ + NADH(2-)  (peroxisome)
   Genes: XP_011328216.1 or XP_011321379.1 or XP_011320506.1
   KEGG R01778

27. 3-ketoacyl-CoA thiolase (2.3.1.16)
   3-oxo-hexacosanoyl-CoA(4-) + coenzyme A(4-) → acetyl-CoA(4-) + tetracosanoyl-CoA  (peroxisome)
   Genes: XP_011328216.1 or XP_011321379.1 or XP_011320506.1
   KEGG R00391

28. enoyl-CoA hydratase (4.2.1.17|4.2.1.74), EC 1.1.1.35, 2.3.1.16
   (2E)-icosenoyl-CoA + H2O → (R)-3-hydroxy-icosanoyl-CoA(4-)  (peroxisome)
   Genes: XP_011328216.1 or XP_011321379.1 or XP_011320506.1
   KEGG R02685

29. 3-hydroxyacyl-CoA dehydrogenase (1.1.1.35|1.1.1.211), EC 2.3.1.16
   (R)-3-hydroxy-icosanoyl-CoA(4-) + NAD(1-) → 3-oxo-icosanoyl-CoA(4-) + H+ + NADH(2-)  (peroxisome)
   Genes: XP_011328216.1 or XP_011321379.1 or XP_011320506.1
   KEGG R01778

30. 3-ketoacyl-CoA thiolase (2.3.1.16)
   3-oxo-icosanoyl-CoA(4-) + coenzyme A(4-) → acetyl-CoA(4-) + stearoyl-CoA(4-)  (peroxisome)
   Genes: XP_011328216.1 or XP_011321379.1 or XP_011320506.1
   KEGG R00391

31. enoyl-CoA hydratase (4.2.1.17|4.2.1.74), EC 1.1.1.35, 2.3.1.16
   (2E)-octenoyl-CoA + H2O + 2 H+ → (R)-3-hydroxy-octanoyl-CoA  (mitochondrion)
   Genes: XP_011328216.1 or XP_011321379.1 or XP_011320506.1
   KEGG R02685

32. 3-hydroxyacyl-CoA dehydrogenase (1.1.1.35|1.1.1.211), EC 2.3.1.16
   (R)-3-hydroxy-octanoyl-CoA + NAD(1-) → 3-oxo-octanoyl-CoA + 3 H+ + NADH(2-)  (mitochondrion)
   Genes: XP_011328216.1 or XP_011321379.1 or XP_011320506.1
   KEGG R01778

33. enoyl-CoA hydratase (4.2.1.17|4.2.1.74), EC 1.1.1.35, 2.3.1.16
   H2O + (2E)-octenoyl-CoA + 2 H+ → (R)-3-hydroxy-octanoyl-CoA  (peroxisome)
   Genes: XP_011328216.1 or XP_011321379.1 or XP_011320506.1
   KEGG R02685

34. 3-hydroxyacyl-CoA dehydrogenase (1.1.1.35|1.1.1.211), EC 2.3.1.16
   (R)-3-hydroxy-octanoyl-CoA + NAD(1-) → 3-oxo-octanoyl-CoA + 3 H+ + NADH(2-)  (peroxisome)
   Genes: XP_011328216.1 or XP_011321379.1 or XP_011320506.1
   KEGG R01778

35. 3-ketoacyl-CoA thiolase (2.3.1.16)
   3-oxo-octanoyl-CoA + coenzyme A(4-) → acetyl-CoA(4-) + hexanoyl-CoA(4-)  (peroxisome)
   Genes: XP_011328216.1 or XP_011321379.1 or XP_011320506.1
   KEGG R00391

36. enoyl-CoA hydratase (4.2.1.17|4.2.1.74), EC 1.1.1.35, 2.3.1.16
   (2E)-decenoyl-CoA + H2O → (R)-3-hydroxy-decanoyl-CoA  (mitochondrion)
   Genes: XP_011328216.1 or XP_011321379.1 or XP_011320506.1
   KEGG R02685

37. 3-hydroxyacyl-CoA dehydrogenase (1.1.1.35|1.1.1.211), EC 2.3.1.16
   (R)-3-hydroxy-decanoyl-CoA + NAD(1-) → 3-oxo-decanoyl-CoA + H+ + NADH(2-)  (mitochondrion)
   Genes: XP_011328216.1 or XP_011321379.1 or XP_011320506.1
   KEGG R01778

38. enoyl-CoA hydratase (4.2.1.17|4.2.1.74), EC 1.1.1.35, 2.3.1.16
   (2E)-dodecenoyl-CoA + H2O + 2 H+ → (R)-3-hydroxy-lauroyl-CoA  (mitochondrion)
   Genes: XP_011328216.1 or XP_011321379.1 or XP_011320506.1
   KEGG R02685

39. 3-hydroxyacyl-CoA dehydrogenase (1.1.1.35|1.1.1.211), EC 2.3.1.16
   (R)-3-hydroxy-lauroyl-CoA + NAD(1-) → 3-oxo-lauroyl-CoA + H+ + NADH(2-)  (mitochondrion)
   Genes: XP_011328216.1 or XP_011321379.1 or XP_011320506.1
   KEGG R01778

40. enoyl-CoA hydratase (4.2.1.17|4.2.1.74), EC 1.1.1.35, 2.3.1.16
   H2O + (2E)-tetradecenoyl-CoA → (S)-3-hydroxytetradecanoyl-CoA  (mitochondrion)
   Genes: XP_011328216.1 or XP_011321379.1 or XP_011320506.1
   KEGG R02685

41. 3-hydroxyacyl-CoA dehydrogenase (1.1.1.35|1.1.1.211), EC 2.3.1.16
   (S)-3-hydroxytetradecanoyl-CoA + NAD(1-) → 3-oxo-tetradecanoyl-CoA + H+ + NADH(2-)  (mitochondrion)
   Genes: XP_011328216.1 or XP_011321379.1 or XP_011320506.1
   KEGG R01778

42. enoyl-CoA hydratase (4.2.1.17|4.2.1.74), EC 1.1.1.35, 2.3.1.16
   H2O + (2E)-tetradecenoyl-CoA → (S)-3-hydroxytetradecanoyl-CoA  (peroxisome)
   Genes: XP_011328216.1 or XP_011321379.1 or XP_011320506.1
   KEGG R02685

43. 3-hydroxyacyl-CoA dehydrogenase (1.1.1.35|1.1.1.211), EC 2.3.1.16
   (S)-3-hydroxytetradecanoyl-CoA + NAD(1-) → 3-oxo-tetradecanoyl-CoA + H+ + NADH(2-)  (peroxisome)
   Genes: XP_011328216.1 or XP_011321379.1 or XP_011320506.1
   KEGG R01778

44. 3-ketoacyl-CoA thiolase (2.3.1.16)
   3-oxo-tetradecanoyl-CoA + coenzyme A(4-) + 2 H+ → acetyl-CoA(4-) + dodecanoyl-CoA  (peroxisome)
   Genes: XP_011328216.1 or XP_011321379.1 or XP_011320506.1
   KEGG R00391

45. enoyl-CoA hydratase (4.2.1.17|4.2.1.74), EC 1.1.1.35, 2.3.1.16
   (2E)-hexadecenoyl-CoA + H2O → (R)-3-hydroxy-palmitoyl-CoA  (mitochondrion)
   Genes: XP_011328216.1 or XP_011321379.1 or XP_011320506.1
   KEGG R02685

46. 3-hydroxyacyl-CoA dehydrogenase (1.1.1.35|1.1.1.211), EC 2.3.1.16
   (R)-3-hydroxy-palmitoyl-CoA + NAD(1-) → 3-oxo-palmitoyl-CoA + H+ + NADH(2-)  (mitochondrion)
   Genes: XP_011328216.1 or XP_011321379.1 or XP_011320506.1
   KEGG R01778

47. enoyl-CoA hydratase (4.2.1.17|4.2.1.74), EC 1.1.1.35, 2.3.1.16
   H2O + (2E)-hexadecenoyl-CoA → (R)-3-hydroxy-palmitoyl-CoA  (peroxisome)
   Genes: XP_011328216.1 or XP_011321379.1 or XP_011320506.1
   KEGG R02685

48. 3-hydroxyacyl-CoA dehydrogenase (1.1.1.35|1.1.1.211), EC 2.3.1.16
   (R)-3-hydroxy-palmitoyl-CoA + NAD(1-) → 3-oxo-palmitoyl-CoA + H+ + NADH(2-)  (peroxisome)
   Genes: XP_011328216.1 or XP_011321379.1 or XP_011320506.1
   KEGG R01778

49. 3-ketoacyl-CoA thiolase (2.3.1.16)
   3-oxo-palmitoyl-CoA + coenzyme A(4-) → acetyl-CoA(4-) + myristoyl-CoA(4-)  (peroxisome)
   Genes: XP_011328216.1 or XP_011321379.1 or XP_011320506.1
   KEGG R00391

50. enoyl-CoA hydratase (4.2.1.17|4.2.1.74), EC 1.1.1.35, 2.3.1.16
   H2O + (2E)-octadecenoyl-CoA → (R)-3-hydroxy-stearoyl-CoA  (mitochondrion)
   Genes: XP_011328216.1 or XP_011321379.1 or XP_011320506.1
   KEGG R02685

51. 3-hydroxyacyl-CoA dehydrogenase (1.1.1.35|1.1.1.211), EC 2.3.1.16
   (R)-3-hydroxy-stearoyl-CoA + NAD(1-) → 3-oxo-stearoyl-CoA + H+ + NADH(2-)  (mitochondrion)
   Genes: XP_011328216.1 or XP_011321379.1 or XP_011320506.1
   KEGG R01778

52. enoyl-CoA hydratase (4.2.1.17|4.2.1.74), EC 1.1.1.35, 2.3.1.16
   H2O + (2E)-octadecenoyl-CoA → (R)-3-hydroxy-stearoyl-CoA  (peroxisome)
   Genes: XP_011328216.1 or XP_011321379.1 or XP_011320506.1
   KEGG R02685

53. 3-hydroxyacyl-CoA dehydrogenase (1.1.1.35|1.1.1.211), EC 2.3.1.16
   (R)-3-hydroxy-stearoyl-CoA + NAD(1-) → 3-oxo-stearoyl-CoA + H+ + NADH(2-)  (peroxisome)
   Genes: XP_011328216.1 or XP_011321379.1 or XP_011320506.1
   KEGG R01778

54. 3-ketoacyl-CoA thiolase (2.3.1.16)
   3-oxo-stearoyl-CoA + coenzyme A(4-) → acetyl-CoA(4-) + palmitoyl-CoA(4-)  (peroxisome)
   Genes: XP_011328216.1 or XP_011321379.1 or XP_011320506.1
   KEGG R00391

55. palmitoyl-CoA hydrolase (3.1.2.2|3.1.2.22)
   H2O + palmitoyl-CoA(4-) → coenzyme A(4-) + H+ + palmitate  (peroxisome)
   Genes: FGSG_04980
   KEGG R01274

56. 3-ketoacyl-CoA thiolase (2.3.1.16)
   3-oxo-docosanoyl-CoA(4-) + coenzyme A(4-) → acetyl-CoA(4-) + icosanoyl-CoA(4-)  (peroxisome)
   Genes: XP_011328216.1 or XP_011321379.1 or XP_011320506.1
   KEGG R00391

57. 3-ketoacyl-CoA thiolase (2.3.1.16)
   3-oxo-tetracosanoyl-CoA + coenzyme A(4-) → acetyl-CoA(4-) + behenoyl-CoA(4-)  (peroxisome)
   Genes: XP_011328216.1 or XP_011321379.1 or XP_011320506.1
   KEGG R00391

58. enoyl-CoA hydratase (4.2.1.17|4.2.1.74)
   (2E)-docosenoyl-CoA + H2O → (3S)-3-hydroxy-docosanoyl-CoA(4-)  (peroxisome)
   Genes: XP_011327030.1
   KEGG R02685

59. 3-hydroxyacyl-CoA dehydrogenase (1.1.1.35|1.1.1.211), EC 2.3.1.16
   (3S)-3-hydroxy-docosanoyl-CoA(4-) + NAD(1-) → 3-oxo-docosanoyl-CoA(4-) + H+ + NADH(2-)  (peroxisome)
   Genes: XP_011328216.1 or XP_011321379.1 or XP_011320506.1
   KEGG R01778

60. enoyl-CoA hydratase (4.2.1.17|4.2.1.74)
   H2O + (2E)-tetracosenoyl-CoA → (R)-3-hydroxy-tetracosanoyl-CoA  (peroxisome)
   Genes: XP_011327030.1
   KEGG R02685

61. 3-hydroxyacyl-CoA dehydrogenase (1.1.1.35|1.1.1.211), EC 2.3.1.16
   (R)-3-hydroxy-tetracosanoyl-CoA + NAD(1-) → 3-oxo-tetracosanoyl-CoA + H+ + NADH(2-)  (peroxisome)
   Genes: XP_011328216.1 or XP_011321379.1 or XP_011320506.1
   KEGG R01778

Subsystem: Fatty acid elongation